Dioxin degradation - Burkholderia pseudomallei HBPUB10134a
KEGG pathway bpsh00621
Organism: Burkholderia pseudomallei HBPUB10134a (Prokaryotes > Bacteria > Betaproteobacteria > Burkholderia)
The steps and any description are KEGG's general ones. This genome's genes are matched to them by orthology.
Class: Metabolism > Xenobiotics biodegradation and metabolism

Dioxins and dioxin-like compounds, including PCDDs, PCDFs and PCBs, are persistent organic pollutants (POPs) that are resistant to environmental degradation. However, POPs can be degraded by certain microorganisms with acquisition of a novel set of enzymes, such as biphenyl degradation by Paraburkholderia xenovorans LB400 involving four novel enzymes encoded in operon-like structures. DDT, another POP, and carbazol are also known to be degraded in similar pathways.

## Reactions
- 4-Hydroxy-2-oxopentanoate => Pyruvate + Acetaldehyde. Acetaldehyde + Pyruvate <=> 4-Hydroxy-2-oxopentanoate (R00750, EC 4.1.3.39). Catalysed by 4-hydroxy 2-oxovalerate aldolase: dmpG (DR55_5932).
- Acetaldehyde => Acetyl-CoA. Acetaldehyde + CoA + NAD+ <=> Acetyl-CoA + NADH + H+ (R00228, EC 1.2.1.10). Catalysed by acetaldehyde dehydrogenase: DR55_5931.
- 2-Hydroxymuconate <=> gamma-Oxalocrotonate (R03966, EC 5.3.2.6). Catalysed by 4-oxalocrotonate tautomerase: DR55_3470.
